A KEGG organism pathway
Organism: Citrus x clementina (clementine) (Eukaryotes > Plants > Eudicots > Rue family) (part 14 of 15)
Derived from the reference map by orthology, which does not show that the pathway is active here.

[Further reactions]
- L-Asparagine <=> L-Aspartate. L-Asparagine + H2O <=> L-Aspartate + Ammonia (R00485, EC 3.5.1.1). Catalysed by L-asparaginase / beta-aspartyl-peptidase: CICLE_v10001812mg, CICLE_v10003332mg, CICLE_v10021205mg.
- Formamide <=> Ammonia. Formamide + H2O <=> Formate + Ammonia (R00524, EC 3.5.1.49). Catalysed by formamidase: CICLE_v10025794mg.
- L-Asparagine <=> L-Aspartate. ATP + L-Aspartate + L-Glutamine + H2O <=> AMP + Diphosphate + L-Asparagine + L-Glutamate (R00578, EC 6.3.5.4). Catalysed by asparagine synthase (glutamine-hydrolysing): CICLE_v10025269mg, CICLE_v10028078mg.
- ITP <=> IDP. ITP + H2O <=> IDP + Orthophosphate (R00719, EC 3.6.1.5). Catalysed by apyrase: CICLE_v10031190mg; apyrase: CICLE_v10019963mg.
- IDP <=> IMP. IDP + H2O <=> IMP + Orthophosphate (R00961, EC 3.6.1.5). Catalysed by apyrase: CICLE_v10031190mg; apyrase: CICLE_v10019963mg.
- ITP <=> IMP. ITP + H2O <=> IMP + Diphosphate (R00720, EC 3.6.1.66). Catalysed by XTP/dITP diphosphohydrolase: CICLE_v10005905mg.
- ITP <=> IDP. ATP + IDP <=> ADP + ITP (R00722, EC 2.7.4.6). Catalysed by nucleoside-diphosphate kinase: CICLE_v10021889mg, CICLE_v10021969mg.
- Ethanol <=> Acetaldehyde. Ethanol + NADP+ <=> Acetaldehyde + NADPH + H+ (R00746, EC 1.1.1.2). Catalysed by alcohol dehydrogenase (NADP+): CICLE_v10005227mg, CICLE_v10012242mg, CICLE_v10012243mg, CICLE_v10012267mg, CICLE_v10013844mg, CICLE_v10013858mg.
- Ethanol <=> Acetaldehyde. Ethanol + NAD+ <=> Acetaldehyde + NADH + H+ (R00754, EC 1.1.1.1). Catalysed by alcohol dehydrogenase: CICLE_v10020629mg; S-(hydroxymethyl)glutathione dehydrogenase / alcohol dehydrogenase: CICLE_v10001399mg, CICLE_v10001446mg, CICLE_v10001457mg, CICLE_v10020620mg, CICLE_v10031855mg, CICLE_v10033469mg; alcohol dehydrogenase class-P: CICLE_v10001500mg, CICLE_v10004052mg, CICLE_v10020607mg.
- 2-(alpha-Hydroxyethyl)thiamine diphosphate <=> Acetaldehyde. Acetaldehyde + Thiamin diphosphate <=> 2-(alpha-Hydroxyethyl)thiamine diphosphate (R00755, EC 4.1.1.1). Catalysed by pyruvate decarboxylase: CICLE_v10011317mg, CICLE_v10014703mg.
- Sucrose 6'-phosphate <=> UDP-glucose. UDP-glucose + D-Fructose 6-phosphate <=> UDP + Sucrose 6'-phosphate (R00766, EC 2.4.1.14). Catalysed by sucrose-phosphate synthase: CICLE_v10004221mg, CICLE_v10007311mg, CICLE_v10007312mg, CICLE_v100186551m.
- D-Sorbitol <=> D-Fructose. D-Sorbitol + NAD+ <=> D-Fructose + NADH + H+ (R00875, EC 1.1.1.14). Catalysed by L-iditol 2-dehydrogenase: CICLE_v10005448mg.
- Dolichyl phosphate D-mannose <=> GDP-mannose + Dolichyl phosphate. GDP-mannose + Dolichyl phosphate <=> GDP + Dolichyl phosphate D-mannose (R01009, EC 2.4.1.83). Catalysed by dolichol-phosphate mannosyltransferase: CICLE_v10003501mg; dolichol phosphate-mannose biosynthesis regulatory protein: CICLE_v10003014mg; dolichol-phosphate mannosyltransferase subunit 3: CICLE_v10023078mg.
- D-Ribose <=> D-Ribose 5-phosphate. ATP + D-Ribose <=> ADP + D-Ribose 5-phosphate (R01051, EC 2.7.1.15). Catalysed by ribokinase: CICLE_v10020632mg.
- ADP-ribose <=> D-Ribose 5-phosphate. ADP-ribose + H2O <=> AMP + D-Ribose 5-phosphate (R01054, EC 3.6.1.13, 3.6.1.53). Catalysed by manganese-dependent ADP-ribose/CDP-alcohol diphosphatase: CICLE_v10021198mg; ADP-ribose/FAD diphosphatase: CICLE_v10013558mg.
- L-Asparagine <=> 3-Cyano-L-alanine. L-Asparagine <=> 3-Cyano-L-alanine + H2O (R01267, EC 3.5.5.4, 4.2.1.65). Catalysed by beta-cyano-L-alanine hydratase/nitrilase: CICLE_v10020864mg, CICLE_v10028755mg.
- Nicotinamide-beta-riboside <=> Nicotinamide. Nicotinamide-beta-riboside + H2O <=> Nicotinamide + D-Ribose (R01273, EC 3.2.2.3). Catalysed by uridine nucleosidase: CICLE_v10012143mg, CICLE_v10023374mg.
- 2-Oxosuccinamate <=> Oxaloacetate. 2-Oxosuccinamate + H2O <=> Oxaloacetate + Ammonia (R00348, EC 3.5.1.3). Catalysed by omega-amidase: CICLE_v10008710mg.
- Acyl-[acyl-carrier protein] <=> trans-2,3-Dehydroacyl-[acyl-carrier protein]. Acyl-[acyl-carrier protein] + NADP+ <=> trans-2,3-Dehydroacyl-[acyl-carrier protein] + NADPH + H+ (R01404, EC 1.3.1.10, 1.3.1.-). Catalysed by enoyl-[acyl-carrier protein] reductase I: CICLE_v10015082mg; mitochondrial enoyl-[acyl-carrier protein] reductase / trans-2-enoyl-CoA reductase: CICLE_v10028610mg.
- 1,4-beta-D-Xylan <=> D-Xylose. D-Xylose + 1,4-beta-D-Xylan <=> 1,4-beta-D-Xylan + H2O (R01433, EC 3.2.1.37). Catalysed by xylan 1,4-beta-xylosidase: CICLE_v10000355mg, CICLE_v10014315mg, CICLE_v10014325mg, CICLE_v10017977mg, CICLE_v10018058mg, CICLE_v10018262mg, CICLE_v10027856mg.
- D-Xylose <=> D-Xylulose (R01432, EC 5.3.1.5). Catalysed by xylose isomerase: CICLE_v10008154mg.
- alpha-D-Xylose 1-phosphate <=> UDP-D-xylose. UTP + alpha-D-Xylose 1-phosphate <=> Diphosphate + UDP-D-xylose (R01471, EC 2.7.7.64). Catalysed by UDP-sugar pyrophosphorylase: CICLE_v10000592mg.
- Deoxycytidine <=> dCMP. dCMP + H2O <=> Deoxycytidine + Orthophosphate (R01664, EC 3.1.3.5, 3.1.3.89). Catalysed by 5'/3'-nucleotidase: CICLE_v10005476mg, CICLE_v10025780mg; 5'-deoxynucleotidase: CICLE_v10009257mg, CICLE_v10032423mg.
- Butanoic acid <=> Butanoyl-CoA. ATP + Butanoic acid + CoA <=> AMP + Diphosphate + Butanoyl-CoA (R01176, EC 6.2.1.2). Catalysed by acetate/butyrate---CoA ligase: CICLE_v10004641mg, CICLE_v10004645mg, CICLE_v10004649mg, CICLE_v10006792mg.
- Pyridoxal <=> Pyridoxine. Pyridoxine + NADP+ <=> Pyridoxal + NADPH + H+ (R01708, EC 1.1.1.65). Catalysed by pyridoxine 4-dehydrogenase: CICLE_v10020720mg.
- Pyridoxal <=> Pyridoxamine. Pyridoxamine + H2O + Oxygen <=> Pyridoxal + Ammonia + Hydrogen peroxide (R01710, EC 1.4.3.5). Catalysed by pyridoxamine 5'-phosphate oxidase: CICLE_v10022329mg.
- Pyridoxal <=> Pyridoxine. Pyridoxine + Oxygen <=> Pyridoxal + Hydrogen peroxide (R01711, EC 1.4.3.5). Catalysed by pyridoxamine 5'-phosphate oxidase: CICLE_v10022329mg.
- (R)-S-Lactoylglutathione <=> (R)-Lactate. (R)-S-Lactoylglutathione + H2O <=> Glutathione + (R)-Lactate (R01736, EC 3.1.2.6). Catalysed by hydroxyacylglutathione hydrolase: CICLE_v10021094mg, CICLE_v10032268mg.
- ADP-ribose <=> alpha-D-Ribose 1-phosphate. ADP-ribose + H2O <=> alpha-D-Ribose 1-phosphate + AMP (R01885, EC 3.6.1.21). Catalysed by ADP-sugar diphosphatase: CICLE_v10021310mg.
- D-Glucosamine <=> D-Glucosamine 6-phosphate. ATP + D-Glucosamine <=> ADP + D-Glucosamine 6-phosphate (R01961, EC 2.7.1.1). Catalysed by hexokinase: CICLE_v10000939mg, CICLE_v10008086mg, CICLE_v10014962mg, CICLE_v10025452mg, CICLE_v10027315mg.
- O-Acetyl-L-homoserine <=> L-Homocysteine. O-Acetyl-L-homoserine + Thiosulfate + Thioredoxin + H+ <=> L-Homocysteine + Sulfite + Thioredoxin disulfide + Acetate (R02026). Catalysed by cystathionine gamma-synthase: CICLE_v10011434mg.
- Imidazole-4-acetaldehyde <=> Imidazole-4-acetate. Imidazole-4-acetaldehyde + NAD+ + H2O <=> Imidazole-4-acetate + NADH + H+ (R04065, EC 1.2.1.3). Catalysed by aldehyde dehydrogenase (NAD+): CICLE_v10000776mg, CICLE_v10000949mg, CICLE_v10019638mg, CICLE_v10025492mg, CICLE_v10031155mg; aldehyde dehydrogenase family 7 member A1: CICLE_v10025411mg.
- 5alpha-Pregnane-3,20-dione <=> Progesterone. 5alpha-Pregnane-3,20-dione + NADP+ <=> Progesterone + NADPH + H+ (R02208, EC 1.3.1.22). Catalysed by 3-oxo-5-alpha-steroid 4-dehydrogenase 3 / polyprenol reductase: CICLE_v10028796mg.
- Arachidonate <=> Phosphatidylcholine. Phosphatidylcholine + H2O <=> 1-Acyl-sn-glycero-3-phosphocholine + Arachidonate (R01317, EC 3.1.1.4). Catalysed by secretory phospholipase A2: CICLE_v10022647mg; TAG lipase / steryl ester hydrolase / phospholipase A2 / LPA acyltransferase: CICLE_v10004304mg.
- 12(S)-HPETE <=> Hepoxilin A3 (R07039, EC 5.4.4.7). Catalysed by hydroperoxy icosatetraenoate dehydratase/isomerase: CICLE_v10027295mg.
- 12(S)-HPETE <=> Hepoxilin B3 (R07040, EC 5.4.4.7). Catalysed by hydroperoxy icosatetraenoate dehydratase/isomerase: CICLE_v10027295mg.
- Nicotinamide-beta-riboside <=> Nicotinamide D-ribonucleotide. Nicotinamide D-ribonucleotide + H2O <=> Nicotinamide-beta-riboside + Orthophosphate (R02323, EC 3.1.3.5, 3.1.3.-). Catalysed by 5'/3'-nucleotidase: CICLE_v10005476mg, CICLE_v10025780mg; pyrimidine and pyridine-specific 5'-nucleotidase: CICLE_v10021621mg.
- Nicotinamide D-ribonucleotide <=> NAD+. NAD+ + H2O <=> AMP + Nicotinamide D-ribonucleotide (R00103, EC 3.6.1.22, 3.6.1.9). Catalysed by ectonucleotide pyrophosphatase/phosphodiesterase family member 1/3: CICLE_v10008105mg; NAD+ diphosphatase: CICLE_v10008313mg.
- Nicotinamide D-ribonucleotide <=> NAD+. ATP + Nicotinamide D-ribonucleotide <=> Diphosphate + NAD+ (R00137, EC 2.7.7.1, 2.7.7.18). Catalysed by nicotinamide mononucleotide adenylyltransferase: CICLE_v10009329mg.
- Deoxycytidine <=> Deoxyuridine. Deoxycytidine + H2O <=> Deoxyuridine + Ammonia (R02485, EC 3.5.4.5). Catalysed by cytidine deaminase: CICLE_v10008864mg.
- Deoxyuridine <=> dUMP. ATP + Deoxyuridine <=> ADP + dUMP (R02099, EC 2.7.1.21). Catalysed by thymidine kinase: CICLE_v10016471mg.
- Deoxyuridine <=> dUMP. dUMP + H2O <=> Deoxyuridine + Orthophosphate (R02102, EC 3.1.3.5, 3.1.3.89). Catalysed by 5'/3'-nucleotidase: CICLE_v10005476mg, CICLE_v10025780mg; 5'-deoxynucleotidase: CICLE_v10009257mg, CICLE_v10032423mg.
- Cinnamaldehyde <=> Cinnamoyl-CoA. Cinnamaldehyde + CoA + NADP+ <=> Cinnamoyl-CoA + NADPH + H+ (R02506, EC 1.2.1.44). Catalysed by cinnamoyl-CoA reductase: CICLE_v10026007mg, CICLE_v10026012mg.
- Cinnamoyl-CoA <=> trans-Cinnamate. ATP + trans-Cinnamate + CoA <=> AMP + Diphosphate + Cinnamoyl-CoA (R02255, EC 6.2.1.12). Catalysed by 4-coumarate--CoA ligase: CICLE_v10000735mg, CICLE_v10007733mg, CICLE_v10014804mg, CICLE_v10019532mg, CICLE_v10019547mg, CICLE_v10020345mg, CICLE_v10025280mg, CICLE_v10028138mg, CICLE_v100281392m, CICLE_v10029864mg, CICLE_v10031133mg.
- (R)-S-Lactoylglutathione <=> Methylglyoxal. (R)-S-Lactoylglutathione <=> Glutathione + Methylglyoxal (R02530, EC 4.4.1.5). Catalysed by lactoylglutathione lyase: CICLE_v10008482mg, CICLE_v10008732mg, CICLE_v10016134mg, CICLE_v10016136mg, CICLE_v10029169mg.
- Prostaglandin F2alpha <=> Prostaglandin E2. Prostaglandin F2alpha + NADP+ <=> Prostaglandin E2 + NADPH + H+ (R02581, EC 1.1.1.184, 1.1.1.189). Catalysed by carbonyl reductase 1: CICLE_v10021349mg, CICLE_v10032162mg.
- Prostaglandin E2 <=> Prostaglandin H2. Prostaglandin H2 <=> Prostaglandin E2 (R02265, EC 5.3.99.3). Catalysed by microsomal prostaglandin-E synthase 2: CICLE_v10001861mg, CICLE_v10008944mg.
- N-Trimethyl-2-aminoethylphosphonate <=> CMP-N-trimethyl-2-aminoethylphosphonate. CTP + N-Trimethyl-2-aminoethylphosphonate <=> Diphosphate + CMP-N-trimethyl-2-aminoethylphosphonate (R02590, EC 2.7.7.15). Catalysed by choline-phosphate cytidylyltransferase: CICLE_v10012223mg, CICLE_v10016157mg.
- beta-D-Fructose 2,6-bisphosphate <=> beta-D-Fructose 6-phosphate. beta-D-Fructose 2,6-bisphosphate + H2O <=> beta-D-Fructose 6-phosphate + Orthophosphate (R02731, EC 3.1.3.46). Catalysed by 6-phosphofructo-2-kinase / fructose-2,6-biphosphatase 3: CICLE_v10027872mg.
- beta-D-Fructose 6-phosphate <=> alpha-D-Glucose 6-phosphate. alpha-D-Glucose 6-phosphate <=> beta-D-Fructose 6-phosphate (R02740, EC 5.3.1.9). Catalysed by glucose-6-phosphate isomerase: CICLE_v10000603mg, CICLE_v10000722mg.
- 2-Deoxy-D-ribose 5-phosphate <=> Deoxyribose. 2-Deoxy-D-ribose 5-phosphate + ADP <=> Deoxyribose + ATP (R02750, EC 2.7.1.15). Catalysed by ribokinase: CICLE_v10020632mg.
- 3-Oxoacyl-[acyl-carrier protein] <=> (3R)-3-Hydroxyacyl-[acyl-carrier protein]. (3R)-3-Hydroxyacyl-[acyl-carrier protein] + NADP+ <=> 3-Oxoacyl-[acyl-carrier protein] + NADPH + H+ (R02767, EC 1.1.1.100). Catalysed by 3-oxoacyl-[acyl-carrier protein] reductase: CICLE_v10023632mg, CICLE_v10023854mg, CICLE_v10024548mg, CICLE_v10032120mg.
- (3R)-3-Hydroxyacyl-[acyl-carrier protein] <=> trans-2,3-Dehydroacyl-[acyl-carrier protein]. (3R)-3-Hydroxyacyl-[acyl-carrier protein] <=> trans-2,3-Dehydroacyl-[acyl-carrier protein] + H2O (R10208, EC 4.2.1.59). Catalysed by 3-hydroxyacyl-[acyl-carrier-protein] dehydratase: CICLE_v10026811mg, CICLE_v10029222mg, CICLE_v10030121mg.
- UDPMurNAc(oyl-L-Ala-D-gamma-Glu-L-Lys-D-Ala-D-Ala) <=> MurAc(oyl-L-Ala-D-gamma-Glu-L-Lys-D-Ala-D-Ala)-diphospho-undecaprenol. UDPMurNAc(oyl-L-Ala-D-gamma-Glu-L-Lys-D-Ala-D-Ala) + di-trans,poly-cis-Undecaprenyl phosphate <=> UMP + MurAc(oyl-L-Ala-D-gamma-Glu-L-Lys-D-Ala-D-Ala)-diphospho-undecaprenol (R05629, EC 2.7.8.13). Catalysed by phospho-N-acetylmuramoyl-pentapeptide-transferase: CICLE_v100179501m.
- MurAc(oyl-L-Ala-D-gamma-Glu-L-Lys-D-Ala-D-Ala)-diphospho-undecaprenol <=> Undecaprenyl-diphospho-N-acetylmuramoyl-(N-acetylglucosamine)-L-alanyl-gamma-D-glutamyl-L-lysyl-D-alanyl-D-alanine. MurAc(oyl-L-Ala-D-gamma-Glu-L-Lys-D-Ala-D-Ala)-diphospho-undecaprenol + UDP-N-acetyl-alpha-D-glucosamine <=> Undecaprenyl-diphospho-N-acetylmuramoyl-(N-acetylglucosamine)-L-alanyl-gamma-D-glutamyl-L-lysyl-D-alanyl-D-alanine + UDP (R05662, EC 2.4.1.227). Catalysed by UDP-N-acetylglucosamine--N-acetylmuramyl-(pentapeptide) pyrophosphoryl-undecaprenol N-acetylglucosamine transferase: CICLE_v10020201mg.
- XTP <=> Xanthosine 5'-phosphate. XTP + H2O <=> Xanthosine 5'-phosphate + Diphosphate (R02720, EC 3.6.1.66). Catalysed by XTP/dITP diphosphohydrolase: CICLE_v10005905mg.
- Tropine <=> Tropinone. Tropine + NADP+ <=> Tropinone + NADPH + H+ (R02832, EC 1.1.1.206). Catalysed by tropinone reductase I: CICLE_v10012221mg, CICLE_v10012433mg, CICLE_v10012479mg, CICLE_v10012493mg, CICLE_v10012494mg, CICLE_v10012496mg, CICLE_v10012645mg, CICLE_v10012734mg, CICLE_v10013725mg, CICLE_v10027066mg, CICLE_v10029040mg, CICLE_v10029047mg, CICLE_v10029051mg, CICLE_v10029069mg, CICLE_v10030196mg, CICLE_v10032389mg.
- Pantetheine <=> Pantetheine 4'-phosphate. ATP + Pantetheine <=> ADP + Pantetheine 4'-phosphate (R02971, EC 2.7.1.33). Catalysed by type II pantothenate kinase: CICLE_v10031717mg.
- Leukotriene B4 <=> Leukotriene A4. Leukotriene A4 + H2O <=> Leukotriene B4 (R03057, EC 3.3.2.6). Catalysed by leukotriene-A4 hydrolase: CICLE_v10030974mg.
- 3-Mercaptolactate <=> Mercaptopyruvate. 3-Mercaptolactate + NAD+ <=> Mercaptopyruvate + NADH + H+ (R03104, EC 1.1.1.27). Catalysed by L-lactate dehydrogenase: CICLE_v10020910mg.
- Kaempferol <=> Dihydrokaempferol. Dihydrokaempferol + 2-Oxoglutarate + Oxygen <=> Kaempferol + Succinate + CO2 + H2O (R03126, EC 1.14.20.6). Catalysed by flavonol synthase: CICLE_v10003741mg, CICLE_v10015856mg, CICLE_v10026028mg.
- O-Acetyl-L-homoserine <=> L-Cystathionine. O-Acetyl-L-homoserine + L-Cysteine <=> L-Cystathionine + Acetate (R03217, EC 2.5.1.48). Catalysed by cystathionine gamma-synthase: CICLE_v10011434mg.
- 4-Trimethylammoniobutanal <=> 4-Trimethylammoniobutanoate. 4-Trimethylammoniobutanal + NAD+ + H2O <=> 4-Trimethylammoniobutanoate + NADH + H+ (R03283, EC 1.2.1.3). Catalysed by aldehyde dehydrogenase (NAD+): CICLE_v10000776mg, CICLE_v10000949mg, CICLE_v10019638mg, CICLE_v10025492mg, CICLE_v10031155mg; aldehyde dehydrogenase family 7 member A1: CICLE_v10025411mg.
- 1D-myo-Inositol 3,4,5,6-tetrakisphosphate <=> 1D-myo-Inositol 1,3,4,5,6-pentakisphosphate. ATP + 1D-myo-Inositol 3,4,5,6-tetrakisphosphate <=> ADP + 1D-myo-Inositol 1,3,4,5,6-pentakisphosphate (R03479, EC 2.7.1.134). Catalysed by inositol-1,3,4-trisphosphate 5/6-kinase / inositol-tetrakisphosphate 1-kinase: CICLE_v10001756mg, CICLE_v10021128mg, CICLE_v10024487mg, CICLE_v10024568mg, CICLE_v100287892m.
- 2-Hydroxyglutarate <=> 2-Oxoglutarate. 2-Hydroxyglutarate + FAD <=> 2-Oxoglutarate + FADH2 (R03534, EC 1.1.99.2). Catalysed by 2-hydroxyglutarate dehydrogenase: CICLE_v10011846mg.
- 3'-AMP <=> Adenosine. 3'-AMP + H2O <=> Adenosine + Orthophosphate (R01562, EC 3.1.3.6). Catalysed by 5'/3'-nucleotidase: CICLE_v10005476mg, CICLE_v10025780mg.
- 3'-UMP <=> Uridine. 3'-UMP + H2O <=> Uridine + Orthophosphate (R01877, EC 3.1.3.6). Catalysed by 5'/3'-nucleotidase: CICLE_v10005476mg, CICLE_v10025780mg.
- Cyanate <=> Carbamate. Cyanate + H+ + HCO3- <=> CO2 + Carbamate (R03546, EC 4.2.1.104). Catalysed by cyanate lyase: CICLE_v10006077mg.
- Carbamate <=> Carbamoyl phosphate. ATP + Carbamate <=> ADP + Carbamoyl phosphate (R01395, EC 6.3.5.5). Catalysed by carbamoyl-phosphate synthase large subunit: CICLE_v10027703mg; carbamoyl-phosphate synthase small subunit: CICLE_v10025660mg.
- L-Selenocysteine <=> L-Alanine + Hydrogen selenide. L-Selenocysteine + Reduced acceptor <=> Hydrogen selenide + L-Alanine + Acceptor (R03599, EC 4.4.1.16). Catalysed by cysteine desulfurase / selenocysteine lyase: CICLE_v10015188mg.
- (9Z,11E)-(13S)-13-Hydroperoxyoctadeca-9,11-dienoic acid <=> Linoleate. Linoleate + Oxygen <=> (9Z,11E)-(13S)-13-Hydroperoxyoctadeca-9,11-dienoic acid (R03626, EC 1.13.11.12). Catalysed by lipoxygenase: CICLE_v10014199mg, CICLE_v10014202mg, CICLE_v10014204mg, CICLE_v10014207mg, CICLE_v10014209mg, CICLE_v10014212mg, CICLE_v10014260mg, CICLE_v10017776mg, CICLE_v10018178mg, CICLE_v10024819mg, CICLE_v10030653mg.
- Linoleate <=> Phosphatidylcholine. Phosphatidylcholine + H2O <=> 1-Acyl-sn-glycero-3-phosphocholine + Linoleate (R07064, EC 3.1.1.4). Catalysed by secretory phospholipase A2: CICLE_v10022647mg; TAG lipase / steryl ester hydrolase / phospholipase A2 / LPA acyltransferase: CICLE_v10004304mg.
- Glutaminyl-tRNA <=> L-Glutamine. ATP + L-Glutamine + tRNA(Gln) <=> AMP + Diphosphate + Glutaminyl-tRNA (R03652, EC 6.1.1.18). Catalysed by glutaminyl-tRNA synthetase: CICLE_v10014320mg.
- Aminoacetone <=> Methylglyoxal. Aminoacetone + H2O + Oxygen <=> Methylglyoxal + Ammonia + Hydrogen peroxide (R02529, EC 1.4.3.21). Catalysed by primary-amine oxidase: CICLE_v10004473mg, CICLE_v10004484mg, CICLE_v10004511mg, CICLE_v10006554mg, CICLE_v10006614mg, CICLE_v10018950mg, CICLE_v10019032mg, CICLE_v10030749mg.
- Phylloquinone <=> Phylloquinol. Phylloquinone + NADH + H+ <=> Phylloquinol + NAD+ (R03816, EC 1.6.5.2). Catalysed by NAD(P)H dehydrogenase (quinone): CICLE_v10009497mg, CICLE_v10016752mg, CICLE_v10026310mg, CICLE_v10029120mg, CICLE_v10029300mg.
- Tryparedoxin <=> Tryparedoxin disulfide. 2'-Deoxyribonucleoside diphosphate + Tryparedoxin disulfide + H2O <=> Ribonucleoside diphosphate + Tryparedoxin (R08363, EC 1.17.4.1). Catalysed by ribonucleoside-diphosphate reductase subunit M1: CICLE_v10000379mg, CICLE_v10027252mg, CICLE_v10030727mg; ribonucleoside-diphosphate reductase subunit M2: CICLE_v10005323mg, CICLE_v10026060mg, CICLE_v10032088mg.
- Protein lysine <=> Protein N6-methyl-L-lysine. Protein lysine + S-Adenosyl-L-methionine <=> Protein N6-methyl-L-lysine + S-Adenosyl-L-homocysteine (R03875, EC 2.1.1.354, 2.1.1.355, 2.1.1.356, 2.1.1.357, 2.1.1.368, 2.1.1.369, 2.1.1.60). Catalysed by [histone H3]-lysine9 N-trimethyltransferase EHMT: CICLE_v10004481mg, CICLE_v100233292m; [histone H3]-lysine4/36 N-trimethyltransferase SMYD: CICLE_v10001105mg; [histone H3]-lysine27 N-trimethyltransferase EZH2: CICLE_v10018849mg; [histone H3]-lysine36 N-dimethyltransferase SETMAR: CICLE_v10020754mg; calmodulin-lysine N-methyltransferase: CICLE_v10026134mg; [histone H3]-lysine4 N-trimethyltransferase ATXR3: CICLE_v10014009mg; [histone H3]-lysine9 N-dimethyltransferase: CICLE_v10000524mg, CICLE_v10013410mg; [histone H3]-lysine27 N-methyltransferase: CICLE_v10020975mg, CICLE_v10025879mg.
- Protein N6-methyl-L-lysine <=> Protein N6,N6-dimethyl-L-lysine. S-Adenosyl-L-methionine + Protein N6-methyl-L-lysine <=> S-Adenosyl-L-homocysteine + Protein N6,N6-dimethyl-L-lysine (R04866, EC 2.1.1.354, 2.1.1.355, 2.1.1.356, 2.1.1.357, 2.1.1.368, 2.1.1.60). Catalysed by [histone H3]-lysine9 N-trimethyltransferase EHMT: CICLE_v10004481mg, CICLE_v100233292m; [histone H3]-lysine4/36 N-trimethyltransferase SMYD: CICLE_v10001105mg; [histone H3]-lysine27 N-trimethyltransferase EZH2: CICLE_v10018849mg; [histone H3]-lysine36 N-dimethyltransferase SETMAR: CICLE_v10020754mg; calmodulin-lysine N-methyltransferase: CICLE_v10026134mg; [histone H3]-lysine4 N-trimethyltransferase ATXR3: CICLE_v10014009mg; [histone H3]-lysine9 N-dimethyltransferase: CICLE_v10000524mg, CICLE_v10013410mg.
- Protein N6,N6-dimethyl-L-lysine <=> Protein N6,N6,N6-trimethyl-L-lysine. S-Adenosyl-L-methionine + Protein N6,N6-dimethyl-L-lysine <=> S-Adenosyl-L-homocysteine + Protein N6,N6,N6-trimethyl-L-lysine (R04867, EC 2.1.1.354, 2.1.1.355, 2.1.1.356, 2.1.1.60). Catalysed by [histone H3]-lysine9 N-trimethyltransferase EHMT: CICLE_v10004481mg, CICLE_v100233292m; [histone H3]-lysine4/36 N-trimethyltransferase SMYD: CICLE_v10001105mg; [histone H3]-lysine27 N-trimethyltransferase EZH2: CICLE_v10018849mg; calmodulin-lysine N-methyltransferase: CICLE_v10026134mg; [histone H3]-lysine4 N-trimethyltransferase ATXR3: CICLE_v10014009mg.
- Glutaminyl-tRNA <=> L-Glutamyl-tRNA(Gln). Glutaminyl-tRNA + L-Glutamate + Orthophosphate + ADP <=> L-Glutamyl-tRNA(Gln) + L-Glutamine + ATP + H2O (R03905, EC 6.3.5.7). Catalysed by aspartyl-tRNA(Asn)/glutamyl-tRNA(Gln) amidotransferase subunit A: CICLE_v10014821mg; aspartyl-tRNA(Asn)/glutamyl-tRNA(Gln) amidotransferase subunit B: CICLE_v10004652mg; aspartyl-tRNA(Asn)/glutamyl-tRNA(Gln) amidotransferase subunit C: CICLE_v10009788mg.
- 1,4-beta-D-Xylan <=> UDP-D-xylose. UDP-D-xylose + 1,4-beta-D-Xylan <=> UDP + 1,4-beta-D-Xylan (R03928, EC 2.4.2.24). Catalysed by 1,4-beta-D-xylan synthase: CICLE_v10018574mg.
- 3'-CMP <=> Cytidine. 3'-CMP + H2O <=> Cytidine + Orthophosphate (R02370, EC 3.1.3.6). Catalysed by 5'/3'-nucleotidase: CICLE_v10005476mg, CICLE_v10025780mg.
- 3-Hydroxyisovaleryl-CoA <=> 3-Methylcrotonyl-CoA. 3-Hydroxyisovaleryl-CoA <=> 3-Methylcrotonyl-CoA + H2O (R04137, EC 4.2.1.17). Catalysed by enoyl-CoA hydratase: CICLE_v10005645mg.
- Globoside <=> alpha-D-Galactosyl-(1->4)-beta-D-galactosyl-(1->4)-beta-D-glucosyl-(1<->1)-ceramide. alpha-D-Galactosyl-(1->4)-beta-D-galactosyl-(1->4)-beta-D-glucosyl-(1<->1)-ceramide + N-Acetyl-D-galactosamine <=> Globoside + H2O (R04184, EC 3.2.1.52). Catalysed by hexosaminidase: CICLE_v10014808mg, CICLE_v10019509mg, CICLE_v100246011m, CICLE_v10031139mg, CICLE_v10033772mg.
- (2S,3S)-3-Hydroxy-2-methylbutanoyl-CoA <=> 2-Methylbut-2-enoyl-CoA. (2S,3S)-3-Hydroxy-2-methylbutanoyl-CoA <=> 2-Methylbut-2-enoyl-CoA + H2O (R04204, EC 4.2.1.17). Catalysed by enoyl-CoA hydratase: CICLE_v10005645mg.
- 2-Methylbut-2-enoyl-CoA <=> (S)-2-Methylbutanoyl-CoA. (S)-2-Methylbutanoyl-CoA + Acceptor <=> 2-Methylbut-2-enoyl-CoA + Reduced acceptor (R03172, EC 1.3.8.7). Catalysed by acyl-CoA dehydrogenase: CICLE_v10004291mg, CICLE_v100043421m.
- 2-Aminoethylphosphonate <=> CMP-2-aminoethylphosphonate. CTP + 2-Aminoethylphosphonate <=> Diphosphate + CMP-2-aminoethylphosphonate (R04247, EC 2.7.7.14). Catalysed by ethanolamine-phosphate cytidylyltransferase: CICLE_v10011809mg, CICLE_v10011843mg.
- CMP-2-aminoethylphosphonate <=> Diacylglyceryl-2-aminoethylphosphonate. CMP-2-aminoethylphosphonate + 1,2-Diacyl-sn-glycerol <=> CMP + Diacylglyceryl-2-aminoethylphosphonate (R04920, EC 2.7.8.1). Catalysed by ethanolaminephosphotransferase: CICLE_v10031785mg.
- O-1-Alk-1-enyl-2-acyl-sn-glycero-3-phosphoethanolamine <=> 1-Alkenyl-2-acylglycerol. O-1-Alk-1-enyl-2-acyl-sn-glycero-3-phosphoethanolamine + H2O <=> 1-Alkenyl-2-acylglycerol + Ethanolamine phosphate (R07381, EC 3.1.4.3). Catalysed by phospholipase C: CICLE_v10014860mg, CICLE_v10028112mg, CICLE_v10031213mg, CICLE_v10031232mg, CICLE_v10031241mg.
- O-1-Alk-1-enyl-2-acyl-sn-glycero-3-phosphoethanolamine <=> 1-Alkenyl-2-acylglycerol. O-1-Alk-1-enyl-2-acyl-sn-glycero-3-phosphoethanolamine + CMP <=> 1-Alkenyl-2-acylglycerol + CDP-ethanolamine (R07384, EC 2.7.8.1). Catalysed by ethanolaminephosphotransferase: CICLE_v10031785mg.
- O-1-Alk-1-enyl-2-acyl-sn-glycero-3-phosphoethanolamine <=> 2-Acyl-1-(1-alkenyl)-sn-glycero-3-phosphate. O-1-Alk-1-enyl-2-acyl-sn-glycero-3-phosphoethanolamine + H2O <=> 2-Acyl-1-(1-alkenyl)-sn-glycero-3-phosphate + Ethanolamine (R07385, EC 3.1.4.4). Catalysed by phospholipase D1/2: CICLE_v10000089mg, CICLE_v10000269mg, CICLE_v10003162mg, CICLE_v10004210mg, CICLE_v10010712mg, CICLE_v10018583mg, CICLE_v10018726mg, CICLE_v10024876mg, CICLE_v10024917mg, CICLE_v10024940mg; phospholipase D3/4: CICLE_v10008002mg.
- Phosphatidylinositol-3,4,5-trisphosphate <=> 1-Phosphatidyl-D-myo-inositol 4,5-bisphosphate. Phosphatidylinositol-3,4,5-trisphosphate + H2O <=> 1-Phosphatidyl-D-myo-inositol 4,5-bisphosphate + Orthophosphate (R04513, EC 3.1.3.67). Catalysed by phosphatidylinositol-3,4,5-trisphosphate 3-phosphatase and dual-specificity protein phosphatase PTEN: CICLE_v10011769mg, CICLE_v10025539mg, CICLE_v10028040mg.
- D-Galactosyl-N-acetyl-D-galactosaminyl-(N-acetylneuraminyl)-D-galactosyl-D-glucosylceramide <=> N-Acetyl-D-galactosaminyl-(N-acetylneuraminyl)-D-galactosyl-D-glucosylceramide. D-Galactosyl-N-acetyl-D-galactosaminyl-(N-acetylneuraminyl)-D-galactosyl-D-glucosylceramide + H2O <=> N-Acetyl-D-galactosaminyl-(N-acetylneuraminyl)-D-galactosyl-D-glucosylceramide + D-Galactose (R04633, EC 3.2.1.23). Catalysed by beta-galactosidase: CICLE_v10024990mg.
- N-Acetyl-D-galactosaminyl-(N-acetylneuraminyl)-D-galactosyl-D-glucosylceramide <=> GM3. N-Acetyl-D-galactosaminyl-(N-acetylneuraminyl)-D-galactosyl-D-glucosylceramide + H2O <=> GM3 + N-Acetyl-D-galactosamine (R04586, EC 3.2.1.52). Catalysed by hexosaminidase: CICLE_v10014808mg, CICLE_v10019509mg, CICLE_v100246011m, CICLE_v10031139mg, CICLE_v10033772mg.
- 5-Hydroxyindoleacetaldehyde <=> 5-Hydroxyindoleacetate. 5-Hydroxyindoleacetaldehyde + NAD+ + H2O <=> 5-Hydroxyindoleacetate + H+ + NADH (R04903, EC 1.2.1.3). Catalysed by aldehyde dehydrogenase (NAD+): CICLE_v10000776mg, CICLE_v10000949mg, CICLE_v10019638mg, CICLE_v10025492mg, CICLE_v10031155mg; aldehyde dehydrogenase family 7 member A1: CICLE_v10025411mg.
- 5-Hydroxykynurenamine <=> 5-Hydroxykynurenine. 5-Hydroxykynurenamine + CO2 <=> 5-Hydroxykynurenine (R04909, EC 4.1.1.28). Catalysed by aromatic-L-amino-acid/L-tryptophan decarboxylase: CICLE_v10000723mg, CICLE_v10014992mg, CICLE_v10018100mg, CICLE_v10020518mg, CICLE_v10025359mg, CICLE_v10025447mg, CICLE_v10025789mg, CICLE_v10033968mg.
- L-Selenocysteine <=> L-Selenocystathionine. O-Phosphorylhomoserine + L-Selenocysteine <=> L-Selenocystathionine + Orthophosphate (R04944, EC 2.5.1.48). Catalysed by cystathionine gamma-synthase: CICLE_v10011434mg.
- L-Selenocystathionine <=> Selenohomocysteine. L-Selenocystathionine + H2O <=> Selenohomocysteine + Ammonia + Pyruvate (R04941, EC 4.4.1.13). Catalysed by cysteine-S-conjugate beta-lyase: CICLE_v10020055mg.
- Selenohomocysteine <=> L-Selenomethionine. Selenohomocysteine + 5-Methyltetrahydropteroyltri-L-glutamate <=> L-Selenomethionine + Tetrahydropteroyltri-L-glutamate (R09365, EC 2.1.1.14). Catalysed by 5-methyltetrahydropteroyltriglutamate--homocysteine methyltransferase: CICLE_v10014233mg, CICLE_v10018921mg, CICLE_v10018965mg.
- L-Selenomethionine <=> Methaneselenol. L-Selenomethionine + H2O <=> Methaneselenol + Ammonia + 2-Oxobutanoate (R04770, EC 4.4.1.11). Catalysed by methionine-gamma-lyase: CICLE_v10020136mg.

The pathway described above: Metabolic pathways - Citrus x clementina (clementine)
KEGG pathway cic01100
